One subsystem of AGORA2 Pseudomonas fluorescens PfO 1, a genome-scale metabolic model of Pseudomonas fluorescens PfO 1, version 2.01: 13 reactions and 20 genes.
Reactions are grouped by the subsystem they have in other AGORA2 strains.

- 5-hydroxy-L-tryptophan + H+ -> CO2 + Serotonin in the cytoplasm. 5-Hydroxy-L-Tryptophan Decarboxy-Lyase (EC 4.1.1.28), encoded by g.353.peg.977.
- 5-hydroxykynurenine + H+ -> 5-Hydroxykynurenamine + CO2 in the cytoplasm. 5-Hydroxykynurenamine Decarboxy-Lyase (EC 4.1.1.28), encoded by g.353.peg.977.
- 2 Acetyl-CoA <-> Acetoacetyl-CoA + CoA in the cytoplasm. Acetyl Coenzyme A C-Acetyltransferase (EC 2.3.1.9), encoded by g.353.peg.1396 or g.353.peg.2488 or g.353.peg.2832 or g.353.peg.284 or g.353.peg.2967 or g.353.peg.1576 or g.353.peg.1387 or g.353.peg.284 or g.353.peg.2832.
- chorismate + L-glutamine -> anthranilate + L-glutamate + H+ + Pyruvate in the cytoplasm. anthranilate synthase (EC 4.1.3.27), encoded by 205922.5.5132_2.peg or 205922.5.5134_1.peg.
- anthranilate + 5-Phospho-alpha-D-ribose 1-diphosphate -> Diphosphate + N-(5-Phospho-D-ribosyl)anthranilate in the cytoplasm. anthranilate phosphoribosyltransferase (EC 2.4.2.18), encoded by 205922.5.5131_5.peg.
- N-(5-Phospho-D-ribosyl)anthranilate <-> 1-(2-Carboxyphenylamino)-1-deoxy-D-ribulose 5-phosphate in the cytoplasm. phosphoribosylanthranilate isomerase (EC 5.3.1.24), encoded by 205922.5.1933_6.peg.
- 1-(2-Carboxyphenylamino)-1-deoxy-D-ribulose 5-phosphate + H+ -> C-(3-Indolyl)-glycerol 3-phosphate + CO2 + H2O in the cytoplasm. indole-3-glycerol-phosphate synthase (EC 4.1.1.48), encoded by 205922.5.5130_9.peg.
- C-(3-Indolyl)-glycerol 3-phosphate + L-serine -> Glyceraldehyde 3-phosphate + H2O + L-tryptophan in the cytoplasm. tryptophan synthase (indoleglycerol phosphate) (EC 4.2.1.20), encoded by 205922.5.104_11.peg or 205922.5.105_10.peg or 205922.5.749_12.peg.
- H+ + L-tryptophan -> CO2 + Tryptamine in the cytoplasm. L-Tryptophan Decarboxy-Lyase (EC 4.1.1.28), encoded by g.353.peg.977.
- H2O + L-tryptophan -> Indole + Ammonium + Pyruvate in the cytoplasm. Tryptophanase (L-tryptophan) irreversible, no gene assigned.
- Indole + L-serine -> H2O + L-tryptophan in the cytoplasm. tryptophan synthase (indole) (EC 4.2.1.122, 4.2.1.20), encoded by 205922.3.peg.90 or 205922.3.peg.91.
- C-(3-Indolyl)-glycerol 3-phosphate -> Glyceraldehyde 3-phosphate + Indole in the cytoplasm. tryptophan synthase (indoleglycerol phosphate) (EC 4.1.2.8, 4.2.1.20), encoded by 205922.3.peg.90 or 205922.3.peg.91.
- chorismate + Ammonium -> anthranilate + H2O + H+ + Pyruvate in the cytoplasm. anthranilate synthase 2 (EC 4.1.3.27), encoded by 205922.3.peg.4172 or 205922.3.peg.4175.

Subsystem: Tryptophan metabolism